A KEGG organism pathway
Organism: Bacillus subtilis subsp. subtilis AG1839 (Prokaryotes > Bacteria > Bacilli > Bacillus)
Genes are placed on KEGG's reference pathway by orthology. The organism may not use every step.

Genes:
- srfAA (BSUB_00398): surfactin synthetase [K15654]
- srfAB (BSUB_00399): surfactin synthetase [K15655]
- srfAC (BSUB_00400): surfactin synthetase [K15656]
- ppsC (BSUB_01970): plipastatin synthase subunit C/D [K15667]
- ppsE (BSUB_01969): plipastatin synthetase [K15668]
- ppsA (BSUB_01972): plipastatin synthetase [K15664]
- ppsB (BSUB_01971): plipastatin synthetase [K15665]

The pathway described above: Nonribosomal peptide structures - Bacillus subtilis subsp. subtilis AG1839
KEGG pathway bsut01054
Class: Metabolism > Metabolism of terpenoids and polyketides
